Phospholipid Biosynthesis CL(12:0/12:0/16:1(11Z)/22:1(11Z)) (PW757510)

Organism: Escherichia coli
Category: Metabolic

Description:
Phospholipids are membrane components in E. coli. The major phospholipids of E. coli are phosphatidylethanolamine, phosphatidylglycerol and cardiolipin. All phospholipids contain sn-glycerol-3-phosphate esterified with fatty acids at the sn-1 and sn-2 positions. The reaction starts from a glycerone phosphate (dihydroxyacetone phosphate) produced in glycolysis. The glycerone phosphate is transformed to a sn-glycerol 3-phosphate (glycerol 3 phosphate) by NADPH driven glycerol-3-phosphate dehydrogenase. Sn-glycerol 3-phosphate is transformed to a 1-acyl-sn-glycerol 3-phosphate(1-oleyl-2-lyso-phosphatidate , 1-palmitoylglycerol 3-phosphate , 1-stearoyl-sn-glycerol 3-phosphate). This can be achieve by a sn-glycerol-3-phosphate 1-0-acyltransferase that interacts either with a long-chain acyl-CoA or with an acyl-[acp]. The 1-acyl-sn-glycerol 3-phosphate is transformed into a 1,2-diacyl-sn-glycerol 3-phosphate through a 1-acylglycerol-3-phosphate O-acyltransferase. This compound is then converted into a CPD-diacylglycerol through a CTP (phosphatidate cytididyltransferase. CPD-diacylglycerol can be transformed either to a L-1-phosphatidylserine or a L-1-phosphatidylglycerol-phosphate through a phosphatidylserine synthase or a phosphatidylglycerophosphate synthase respectively. The L-1-phosphatidylserine transforms into L-1-phosphatidylethanolamine through a phosphatidylserine decarboxylase, o the other hand L-1-phosphatidylglycerol-phosphate gets transformed into a L-1-phosphatidyl-glycerol through a phosphatidylglycerophosphatase. These 2 products combines produce a cardiolipin and a ethanolamine. The L-1 phosphatidyl-glycerol can also interact with cardiolipin synthase resulting in a glycerol and a cardiolipin.

References:
PMID 26443744